Purine metabolism in an organism or community that the file does not name
Subsystem of bin50_IDBA_re-assembly_contigs.fa_assembly.RAST.mdl (vicru93/Community-scale-metabolic-modelling-in-AD), a genome-scale metabolic model of an organism or community that the file does not name. It holds 38 reactions and 48 genes.
The model file names no subsystems; reactions are grouped by the subsystem or pathway that their identifiers have in BiGG, VMH, KEGG or MetaCyc, so a group may be only a fragment of its pathway.

1. ATP:AMP phosphotransferase (rxn00097_c0), EC 2.7.4.3
   ATP + AMP + H+ <-> 2 ADP  (cytosol)
   Genes: bin50_IDBA_re-assembly_contigs.fa_assembly.RAST.CDS.1308_mRNA and bin50_IDBA_re-assembly_contigs.fa_assembly.RAST.CDS.1308

2. 2'-Deoxyguanosine 5'-monophosphate phosphohydrolase (rxn01445_c0), EC 3.1.3.5
   H2O + dGMP -> Phosphate + Deoxyguanosine  (cytosol)
   Genes: (bin50_IDBA_re-assembly_contigs.fa_assembly.RAST.CDS.452 and bin50_IDBA_re-assembly_contigs.fa_assembly.RAST.CDS.794 and bin50_IDBA_re-assembly_contigs.fa_assembly.RAST.CDS.463 and bin50_IDBA_re-assembly_contigs.fa_assembly.RAST.CDS.452_mRNA and bin50_IDBA_re-assembly_contigs.fa_assembly.RAST.CDS.794_mRNA and bin50_IDBA_re-assembly_contigs.fa_assembly.RAST.CDS.463_mRNA) or (bin50_IDBA_re-assembly_contigs.fa_assembly.RAST.CDS.1790_mRNA and bin50_IDBA_re-assembly_contigs.fa_assembly.RAST.CDS.1790)

3. Deoxyguanosine:orthophosphate ribosyltransferase (rxn01446_c0), EC 2.4.2.1, 2.4.2.4
   Phosphate + Deoxyguanosine <-> Guanine + deoxyribose-1-phosphate  (cytosol)
   Genes: bin50_IDBA_re-assembly_contigs.fa_assembly.RAST.CDS.546_mRNA and bin50_IDBA_re-assembly_contigs.fa_assembly.RAST.CDS.1903_mRNA and bin50_IDBA_re-assembly_contigs.fa_assembly.RAST.CDS.1903 and bin50_IDBA_re-assembly_contigs.fa_assembly.RAST.CDS.546

4. guanosine:phosphate alpha-D-ribosyltransferase (rxn01548_c0), EC 2.4.2.1, 2.4.2.15
   Phosphate + Guanosine <-> Guanine + Ribose 1-phosphate  (cytosol)
   Genes: bin50_IDBA_re-assembly_contigs.fa_assembly.RAST.CDS.546_mRNA and bin50_IDBA_re-assembly_contigs.fa_assembly.RAST.CDS.1903_mRNA and bin50_IDBA_re-assembly_contigs.fa_assembly.RAST.CDS.1903 and bin50_IDBA_re-assembly_contigs.fa_assembly.RAST.CDS.546

5. GMP:diphosphate 5-phospho-alpha-D-ribosyltransferase (rxn00915_c0), EC 2.4.2.22, 2.4.2.7, 2.4.2.8
   PRPP + Guanine -> PPi + H+ + GMP  (cytosol)
   Genes: bin50_IDBA_re-assembly_contigs.fa_assembly.RAST.CDS.1294 and bin50_IDBA_re-assembly_contigs.fa_assembly.RAST.CDS.1294_mRNA

6. Guanosine 5'-monophosphate phosphohydrolase (rxn00913_c0), EC 3.1.3.5
   H2O + GMP -> Phosphate + Guanosine  (cytosol)
   Genes: (bin50_IDBA_re-assembly_contigs.fa_assembly.RAST.CDS.452 and bin50_IDBA_re-assembly_contigs.fa_assembly.RAST.CDS.794 and bin50_IDBA_re-assembly_contigs.fa_assembly.RAST.CDS.463 and bin50_IDBA_re-assembly_contigs.fa_assembly.RAST.CDS.452_mRNA and bin50_IDBA_re-assembly_contigs.fa_assembly.RAST.CDS.794_mRNA and bin50_IDBA_re-assembly_contigs.fa_assembly.RAST.CDS.463_mRNA) or (bin50_IDBA_re-assembly_contigs.fa_assembly.RAST.CDS.1790_mRNA and bin50_IDBA_re-assembly_contigs.fa_assembly.RAST.CDS.1790)

7. Guanosine ribohydrolase (rxn01226_c0), EC 3.2.2.1, 3.2.2.8
   H2O + Guanosine <-> D-Ribose + Guanine  (cytosol)
   Genes: bin50_IDBA_re-assembly_contigs.fa_assembly.RAST.CDS.1470 and bin50_IDBA_re-assembly_contigs.fa_assembly.RAST.CDS.1470_mRNA

8. Xanthosine ribohydrolase (rxn01545_c0), EC 3.2.2.1, 3.2.2.8
   H2O + Xanthosine <-> D-Ribose + XAN  (cytosol)
   Genes: bin50_IDBA_re-assembly_contigs.fa_assembly.RAST.CDS.1470 and bin50_IDBA_re-assembly_contigs.fa_assembly.RAST.CDS.1470_mRNA

9. Inosine ribohydrolase (rxn01299_c0), EC 3.2.2.1, 3.2.2.8, 3.2.2.2
   H2O + Inosine <-> D-Ribose + HYXN  (cytosol)
   Genes: bin50_IDBA_re-assembly_contigs.fa_assembly.RAST.CDS.1470 and bin50_IDBA_re-assembly_contigs.fa_assembly.RAST.CDS.1470_mRNA

10. IMP:diphosphate phospho-D-ribosyltransferase (rxn00836_c0), EC 2.4.2.8
   PRPP + HYXN -> PPi + H+ + IMP  (cytosol)
   Genes: bin50_IDBA_re-assembly_contigs.fa_assembly.RAST.CDS.1294 and bin50_IDBA_re-assembly_contigs.fa_assembly.RAST.CDS.1294_mRNA

11. IMP:L-aspartate ligase (GDP-forming) (rxn00838_c0), EC 6.3.4.4
   GTP + L-Aspartate + IMP -> Phosphate + GDP + 2 H+ + Adenylosuccinate  (cytosol)
   Genes: bin50_IDBA_re-assembly_contigs.fa_assembly.RAST.CDS.1508_mRNA and bin50_IDBA_re-assembly_contigs.fa_assembly.RAST.CDS.1508

12. Inosine 5'-monophosphate phosphohydrolase (rxn00831_c0), EC 3.1.3.5, 3.1.3.99
   H2O + IMP -> Phosphate + Inosine  (cytosol)
   Genes: (bin50_IDBA_re-assembly_contigs.fa_assembly.RAST.CDS.452 and bin50_IDBA_re-assembly_contigs.fa_assembly.RAST.CDS.794 and bin50_IDBA_re-assembly_contigs.fa_assembly.RAST.CDS.463 and bin50_IDBA_re-assembly_contigs.fa_assembly.RAST.CDS.452_mRNA and bin50_IDBA_re-assembly_contigs.fa_assembly.RAST.CDS.794_mRNA and bin50_IDBA_re-assembly_contigs.fa_assembly.RAST.CDS.463_mRNA) or (bin50_IDBA_re-assembly_contigs.fa_assembly.RAST.CDS.1790_mRNA and bin50_IDBA_re-assembly_contigs.fa_assembly.RAST.CDS.1790)

13. inosine:phosphate alpha-D-ribosyltransferase (rxn01358_c0), EC 2.4.2.1, 2.4.2.15
   Phosphate + Inosine <-> HYXN + Ribose 1-phosphate  (cytosol)
   Genes: bin50_IDBA_re-assembly_contigs.fa_assembly.RAST.CDS.546_mRNA and bin50_IDBA_re-assembly_contigs.fa_assembly.RAST.CDS.1903_mRNA and bin50_IDBA_re-assembly_contigs.fa_assembly.RAST.CDS.1903 and bin50_IDBA_re-assembly_contigs.fa_assembly.RAST.CDS.546

14. Deoxyinosine:orthophosphate ribosyltransferase (rxn01985_c0), EC 2.4.2.1, 2.4.2.4
   Phosphate + Deoxyinosine <-> HYXN + deoxyribose-1-phosphate  (cytosol)
   Genes: bin50_IDBA_re-assembly_contigs.fa_assembly.RAST.CDS.546_mRNA and bin50_IDBA_re-assembly_contigs.fa_assembly.RAST.CDS.1903_mRNA and bin50_IDBA_re-assembly_contigs.fa_assembly.RAST.CDS.1903 and bin50_IDBA_re-assembly_contigs.fa_assembly.RAST.CDS.546

15. Deoxyadenosine:orthophosphate ribosyltransferase (rxn01859_c0), EC 2.4.2.1
   Phosphate + Deoxyadenosine <-> Adenine + deoxyribose-1-phosphate  (cytosol)
   Genes: bin50_IDBA_re-assembly_contigs.fa_assembly.RAST.CDS.546_mRNA and bin50_IDBA_re-assembly_contigs.fa_assembly.RAST.CDS.1903_mRNA and bin50_IDBA_re-assembly_contigs.fa_assembly.RAST.CDS.1903 and bin50_IDBA_re-assembly_contigs.fa_assembly.RAST.CDS.546

16. Adenosine:phosphate alpha-D-ribosyltransferase (rxn01138_c0), EC 2.4.2.1
   Phosphate + Adenosine <-> Adenine + Ribose 1-phosphate  (cytosol)
   Genes: bin50_IDBA_re-assembly_contigs.fa_assembly.RAST.CDS.546_mRNA and bin50_IDBA_re-assembly_contigs.fa_assembly.RAST.CDS.1903_mRNA and bin50_IDBA_re-assembly_contigs.fa_assembly.RAST.CDS.1903 and bin50_IDBA_re-assembly_contigs.fa_assembly.RAST.CDS.546

17. Xanthosine:orthophosphate ribosyltransferase (rxn01649_c0), EC 2.4.2.-, 2.4.2.1
   Phosphate + Xanthosine <-> XAN + Ribose 1-phosphate  (cytosol)
   Genes: bin50_IDBA_re-assembly_contigs.fa_assembly.RAST.CDS.546_mRNA and bin50_IDBA_re-assembly_contigs.fa_assembly.RAST.CDS.1903_mRNA and bin50_IDBA_re-assembly_contigs.fa_assembly.RAST.CDS.1903 and bin50_IDBA_re-assembly_contigs.fa_assembly.RAST.CDS.546

18. IMP 1,2-hydrolase (decyclizing) (rxn00832_c0), EC 3.5.4.10, 2.1.2.3
   H2O + IMP <-> FAICAR  (cytosol)
   Genes: bin50_IDBA_re-assembly_contigs.fa_assembly.RAST.CDS.1541 and bin50_IDBA_re-assembly_contigs.fa_assembly.RAST.CDS.198

19. 10-Formyltetrahydrofolate:5'-phosphoribosyl-5-amino-4-imidazolecarboxamide formyltransferase (rxn03137_c0), EC 2.1.2.3
   10-Formyltetrahydrofolate + AICAR <-> Tetrahydrofolate + FAICAR  (cytosol)
   Genes: bin50_IDBA_re-assembly_contigs.fa_assembly.RAST.CDS.1541 and bin50_IDBA_re-assembly_contigs.fa_assembly.RAST.CDS.198

20. 10-Formyltetrahydrofolate:5'-phosphoribosylglycinamide formyltransferase (rxn03004_c0), EC 2.1.2.2
   10-Formyltetrahydrofolate + GAR <-> H+ + Tetrahydrofolate + N-Formyl-GAR  (cytosol)
   Genes: bin50_IDBA_re-assembly_contigs.fa_assembly.RAST.CDS.201_mRNA and bin50_IDBA_re-assembly_contigs.fa_assembly.RAST.CDS.201

21. 5'-Phosphoribosylformylglycinamide:L-glutamine amido-ligase (ADP-forming) (rxn03084_c0), EC 6.3.5.3
   H2O + ATP + L-Glutamine + N-Formyl-GAR -> ADP + Phosphate + L-Glutamate + H+ + 5'-Phosphoribosylformylglycinamidine  (cytosol)
   Genes: bin50_IDBA_re-assembly_contigs.fa_assembly.RAST.CDS.1689_mRNA and bin50_IDBA_re-assembly_contigs.fa_assembly.RAST.CDS.140_mRNA and bin50_IDBA_re-assembly_contigs.fa_assembly.RAST.CDS.141 and bin50_IDBA_re-assembly_contigs.fa_assembly.RAST.CDS.140 and bin50_IDBA_re-assembly_contigs.fa_assembly.RAST.CDS.1689 and bin50_IDBA_re-assembly_contigs.fa_assembly.RAST.CDS.141_mRNA

22. IMP:NAD+ oxidoreductase (rxn00834_c0), EC 1.1.1.205
   H2O + NAD + IMP <-> NADH + H+ + XMP  (cytosol)
   Genes: bin50_IDBA_re-assembly_contigs.fa_assembly.RAST.CDS.915 or (bin50_IDBA_re-assembly_contigs.fa_assembly.RAST.CDS.1932_mRNA and bin50_IDBA_re-assembly_contigs.fa_assembly.RAST.CDS.1932)

23. Xanthosine-5'-phosphate:L-glutamine amido-ligase (AMP-forming) (rxn00917_c0), EC 6.3.5.2
   H2O + ATP + L-Glutamine + XMP -> PPi + AMP + L-Glutamate + 3 H+ + GMP  (cytosol)
   Genes: bin50_IDBA_re-assembly_contigs.fa_assembly.RAST.CDS.1297 or bin50_IDBA_re-assembly_contigs.fa_assembly.RAST.CDS.1297

24. ATP:GMP phosphotransferase (rxn00239_c0), EC 2.7.4.8
   ATP + H+ + GMP -> ADP + GDP  (cytosol)

25. Xanthosine 5'-phosphate phosphohydrolase (rxn01961_c0), EC 3.1.3.5
   H2O + XMP -> Phosphate + Xanthosine  (cytosol)
   Genes: (bin50_IDBA_re-assembly_contigs.fa_assembly.RAST.CDS.452 and bin50_IDBA_re-assembly_contigs.fa_assembly.RAST.CDS.794 and bin50_IDBA_re-assembly_contigs.fa_assembly.RAST.CDS.463 and bin50_IDBA_re-assembly_contigs.fa_assembly.RAST.CDS.452_mRNA and bin50_IDBA_re-assembly_contigs.fa_assembly.RAST.CDS.794_mRNA and bin50_IDBA_re-assembly_contigs.fa_assembly.RAST.CDS.463_mRNA) or (bin50_IDBA_re-assembly_contigs.fa_assembly.RAST.CDS.1790_mRNA and bin50_IDBA_re-assembly_contigs.fa_assembly.RAST.CDS.1790)

26. Guanine aminohydrolase (rxn01225_c0), EC 3.5.4.3
   H2O + H+ + Guanine -> NH3 + XAN  (cytosol)
   Genes: bin50_IDBA_re-assembly_contigs.fa_assembly.RAST.CDS.638_mRNA and bin50_IDBA_re-assembly_contigs.fa_assembly.RAST.CDS.638

27. Adenosine 5'-monophosphate phosphohydrolase (rxn00132_c0), EC 3.1.3.5
   H2O + AMP -> Phosphate + Adenosine  (cytosol)
   Genes: bin50_IDBA_re-assembly_contigs.fa_assembly.RAST.CDS.452 and bin50_IDBA_re-assembly_contigs.fa_assembly.RAST.CDS.794 and bin50_IDBA_re-assembly_contigs.fa_assembly.RAST.CDS.463 and bin50_IDBA_re-assembly_contigs.fa_assembly.RAST.CDS.452_mRNA and bin50_IDBA_re-assembly_contigs.fa_assembly.RAST.CDS.794_mRNA and bin50_IDBA_re-assembly_contigs.fa_assembly.RAST.CDS.463_mRNA

28. 5-Phospho-D-ribosylamine:glycine ligase (ADP-forming) (rxn02895_c0), EC 6.3.4.13
   ATP + Glycine + 5-Phosphoribosylamine -> ADP + Phosphate + H+ + GAR  (cytosol)
   Genes: bin50_IDBA_re-assembly_contigs.fa_assembly.RAST.CDS.1509_mRNA and bin50_IDBA_re-assembly_contigs.fa_assembly.RAST.CDS.1509

29. ATP diphosphate-lyase (cyclizing; 3',5'-cyclic-AMP-forming) (rxn00065_c0), EC 4.6.1.1
   ATP -> PPi + H+ + cAMP  (cytosol)
   Genes: bin50_IDBA_re-assembly_contigs.fa_assembly.RAST.CDS.70_mRNA and bin50_IDBA_re-assembly_contigs.fa_assembly.RAST.CDS.70 and bin50_IDBA_re-assembly_contigs.fa_assembly.RAST.CDS.865 and bin50_IDBA_re-assembly_contigs.fa_assembly.RAST.CDS.865_mRNA and bin50_IDBA_re-assembly_contigs.fa_assembly.RAST.CDS.497_mRNA and bin50_IDBA_re-assembly_contigs.fa_assembly.RAST.CDS.497

30. Adenosine 3',5'-phosphate 5'-nucleotidohydrolase (rxn00140_c0), EC 3.1.4.17, 3.1.4.53
   H2O + cAMP <-> AMP + H+  (cytosol)
   Genes: bin50_IDBA_re-assembly_contigs.fa_assembly.RAST.CDS.1785_mRNA and bin50_IDBA_re-assembly_contigs.fa_assembly.RAST.CDS.1785

31. ATP:dAMP phosphotransferase (rxn01127_c0), EC 2.7.4.11, 2.7.4.3
   ATP + H+ + dAMP <-> ADP + dADP  (cytosol)
   Genes: bin50_IDBA_re-assembly_contigs.fa_assembly.RAST.CDS.1308_mRNA and bin50_IDBA_re-assembly_contigs.fa_assembly.RAST.CDS.1308

32. 2'-Deoxyadenosine 5'-monophosphate phosphohydrolase (rxn01507_c0), EC 3.1.3.5
   H2O + dAMP -> Phosphate + Deoxyadenosine  (cytosol)
   Genes: (bin50_IDBA_re-assembly_contigs.fa_assembly.RAST.CDS.452 and bin50_IDBA_re-assembly_contigs.fa_assembly.RAST.CDS.794 and bin50_IDBA_re-assembly_contigs.fa_assembly.RAST.CDS.463 and bin50_IDBA_re-assembly_contigs.fa_assembly.RAST.CDS.452_mRNA and bin50_IDBA_re-assembly_contigs.fa_assembly.RAST.CDS.794_mRNA and bin50_IDBA_re-assembly_contigs.fa_assembly.RAST.CDS.463_mRNA) or (bin50_IDBA_re-assembly_contigs.fa_assembly.RAST.CDS.1790_mRNA and bin50_IDBA_re-assembly_contigs.fa_assembly.RAST.CDS.1790)

33. ATP:carbamate phosphotransferase (rxn00114_c0), EC 2.7.2.2
   ATP + CO2 + NH3 <-> ADP + 2 H+ + Carbamoylphosphate  (cytosol)
   Genes: bin50_IDBA_re-assembly_contigs.fa_assembly.RAST.CDS.1023_mRNA and bin50_IDBA_re-assembly_contigs.fa_assembly.RAST.CDS.1023

34. rxn04457 (rxn04457_c0)
   5-Hydroxy-2-oxo-4-ureido-2,5-dihydro-1H-imidazole-5-carboxylate -> CO2 + (R)-Allantoin  (cytosol)

35. ATP hydrolysis (rxn00062_c0), EC 3.6.3.6, 3.6.3.40, 3.6.4.5, 3.6.3.53, 3.6.3.51, 3.6.3.42, 3.6.3.32, 3.6.3.38, 3.6.3.31, 3.6.3.33, 3.6.3.10, 3.6.3.24, 3.6.4.11, 3.6.1.15, 3.6.3.26, 3.6.3.16, 3.6.3.23, 3.6.3.4, 3.6.3.54, 3.6.1.5, 3.6.3.7, 3.6.4.7, 3.6.4.8, 3.6.3.46, 3.6.1.3, 3.6.3.50, 3.6.4.3, 3.6.3.55, 3.6.3.28, 3.6.3.25, 3.6.3.12, 3.6.3.14, 3.6.3.47, 3.6.3.8, 3.6.3.39, 3.6.3.11, 3.6.4.13, 3.6.4.6, 3.6.3.20, 3.6.3.17, 3.6.3.19, 3.6.1.8, 3.6.3.27, 3.6.3.9, 3.6.3.30, 3.6.3.36, 3.6.3.29, 3.6.3.15, 3.6.4.4, 3.6.3.49, 3.6.4.1, 3.6.3.1, 3.6.3.21, 3.6.3.18, 3.6.3.3, 3.6.3.41, 3.6.3.22, 3.6.3.43, 3.6.3.44, 3.6.3.48, 3.6.3.5, 3.6.3.52, 3.6.4.12, 3.6.3.35, 3.6.4.9, 3.6.4.2, 3.6.3.34, 3.6.3.2, 3.6.4.10, 3.6.3.37
   ATP + H2O -> ADP + Phosphate + H+  (cytosol)

36. ATP:GDP phosphotransferase (rxn00237_c0), EC 2.7.4.6
   ATP + GDP -> ADP + GTP  (cytosol)

37. 2'-Deoxyguanosine 5'-diphosphate:oxidized-thioredoxin 2'-oxidoreductase (rxn05233_c0), EC 1.17.4.1
   GDP + trdrd -> H2O + dGDP + trdox  (cytosol)

38. 2'-Deoxyadenosine 5'-triphosphate:oxydized-thioredoxin 2'-oxidoreductase (rxn05232_c0), EC 1.17.4.2
   ATP + trdrd -> H2O + dATP + trdox  (cytosol)